Clostridium_sp_M62 (aitorres2/Analysis-of-Metabolic-Interactions-in-a-Synthetic-Consortium-Including-Butyrogenic-Gut-Microbes): dTDP-L-rhamnose biosynthesis
Organism: an organism or community that the file does not name
4 reactions and 5 genes.

1. dTTP:alpha-D-glucose-1-phosphate thymidylyltransferase, EC 2.7.7.24
   Glucose-1-phosphate + TTP <-> PPi + dTDPglucose  (cytosol)
   Genes: contig_14_24766_25635 or contig_34_105230_104370

2. dTDPglucose 4,6-hydro-lyase, EC 4.2.1.46
   dTDPglucose -> H2O + dTDP-4-oxo-6-deoxy-D-glucose  (cytosol)
   Genes: contig_14_25684_26715 or contig_34_104237_103248

3. dTDP-6-deoxy-L-mannose:NADP+ 4-oxidoreductase, EC 1.1.1.133
   NADP + dTDP-rhamnose <-> H+ + NADPH + dTDP-4-oxo-L-rhamnose  (cytosol)
   Genes: contig_34_103209_102391

4. dTDP-6-deoxy-L-mannose:NADP+ 4-oxidoreductase, EC 1.1.1.133
   NADP + GDP-L-rhamnose <-> H+ + NADPH + GDP-4-oxo-L-rhamnose  (cytosol)
   Genes: contig_34_103209_102391

Genes: contig_14_24766_25635, contig_34_105230_104370, contig_14_25684_26715, contig_34_104237_103248, contig_34_103209_102391